mycolyl-arabinogalactan-peptidoglycan complex biosynthesis in [Clostridium] innocuum
Subsystem of Clostridium_innocuum_HFG2 (aitorres2/Analysis-of-Metabolic-Interactions-in-a-Synthetic-Consortium-Including-Butyrogenic-Gut-Microbes), a genome-scale metabolic model of [Clostridium] innocuum. It holds 4 reactions and 2 genes.

- UDP-glucose <=> UDP-galactose in the cytosol. UDPglucose 4-epimerase (EC 5.1.3.2), encoded by contig_59_101944_100961. MetaNetX MNXR105057.
- UDP-galactose <=> UDP-D-galacto-1,4-furanose in the cytosol. UDP-D-galactopyranose furanomutase (EC 5.4.99.9), encoded by contig_54_19094_18009. KEGG R00505; MetaNetX MNXR105058.
- UDP-N-acetylglucosamine <=> UDP-N-acetyl-D-galactosamine in the cytosol. UDP-N-acetyl-D-glucosamine 4-epimerase (EC 5.1.3.7), encoded by contig_59_101944_100961. KEGG R00418; MetaNetX MNXR105027.
- dTDPglucose <=> dTDP-galactose in the cytosol. dTDPglucose 4-epimerase (EC 5.1.3.2), encoded by contig_59_101944_100961. KEGG R02984; MetaNetX MNXR107867.

Genes: contig_59_101944_100961, contig_54_19094_18009